De Novo Triacylglycerol Biosynthesis TG(i-21:0/14:0/a-13:0) (SMP0104006, PW105046)

Organism: Mus musculus
Category: Metabolic

Summary
A triglyceride (TG, triacylglycerol, TAG, or triacylglyceride) is an ester derived from glycerol and three fatty acids. Triglycerides are the main constituents of body fat in humans and other animals, as well as vegetable fat. They are also present in the blood to enable the bidirectional transference of adipose fat and blood glucose from the liver, and are a major component of human skin oils (Wikipedia). De novo biosynthesis of triglycerides is also known as the phosphatidic acid pathway, and it is mainly associated with the liver and adipose tissue. All membrane-localized enzymes are coloured dark green in the image. First, dihydroxyacetone phosphate (or glycerone phosphate) from glycolysis is used by the cytosolic enzyme glycerol-3-phosphate dehydrogenase [NAD(+)] to synthesize sn-glycerol 3-phosphate. Second, the mitochondrial outer membrane enzyme glycerol-3-phosphate acyltransferase esterifies an acyl-group to the sn-1 position of sn-glycerol 3-phosphate to form 1-acyl-sn-glycerol 3-phosphate (lysophosphatidic acid or LPA). The next three steps are localized to the endoplasmic reticulum membrane. The enzyme 1-acyl-sn-glycerol-3-phosphate acyltransferase converts LPA into phosphatidic acid (1,2-diacyl-sn-glycerol 3-phosphate) by esterifying an acyl-group to the sn-2 position of the glycerol backbone. Next, magnesium-dependent phosphatidate phosphatase catalyzes the conversion of phosphatidic acid into diacylglycerol. Last, the enzyme diacylglycerol O-acyltransferase synthesizes triacylglycerol from diacylglycerol and a fatty acyl-CoA.

Reactions
1. NADH + Dihydroxyacetone phosphate + Hydrogen Ion => NAD + Glycerol 3-phosphate; enzyme: Glycerol-3-phosphate dehydrogenase [NAD(+)], cytoplasmic (Gpd1)
2. Isoheneicosanoyl-CoA + Glycerol 3-phosphate => Coenzyme A + LPA(i-21:0/0:0); enzyme: Glycerol-3-phosphate acyltransferase 1, mitochondrial (Gpam)
3. Transport: LPA(i-21:0/0:0) [Mitochondrial Outer Membrane] => LPA(i-21:0/0:0) [Endoplasmic Reticulum Membrane]
4. LPA(i-21:0/0:0) + Tetradecanoyl-CoA => Coenzyme A + PA(i-21:0/14:0); enzyme: 1-acyl-sn-glycerol-3-phosphate acyltransferase beta (Agpat2)
5. Water + PA(i-21:0/14:0) => DG(i-21:0/14:0/0:0) + Phosphate; enzyme: Phosphatidate phosphatase LPIN1 (Lpin1)
6. DG(i-21:0/14:0/0:0) + Anteisotridecanoyl-CoA => Coenzyme A + TG(i-21:0/14:0/a-13:0); enzyme: Diacylglycerol O-acyltransferase 1 (Dgat1)

Linked pathways
Glycolysis via Dihydroxyacetone phosphate

Proteins
Diacylglycerol O-acyltransferase 1 (Dgat1, Q9Z2A7); Glycerol-3-phosphate acyltransferase 1, mitochondrial (Gpam, Q61586); Phosphatidate phosphatase LPIN1 (Lpin1, Q91ZP3); 1-acyl-sn-glycerol-3-phosphate acyltransferase beta (Agpat2, Q8K3K7); Glycerol-3-phosphate dehydrogenase [NAD(+)], cytoplasmic (Gpd1, P13707)

Metabolites
Anteisotridecanoyl-CoA; Coenzyme A; DG(i-21:0/14:0/0:0); Dihydroxyacetone phosphate; Glycerol 3-phosphate; Hydrogen Ion; Isoheneicosanoyl-CoA; LPA(i-21:0/0:0); NAD; NADH; PA(i-21:0/14:0); Phosphate; TG(i-21:0/14:0/a-13:0); Tetradecanoyl-CoA; Water